# Cardiolipin Biosynthesis CL(i-12:0/15:0/a-17:0/i-19:0) (SMP0311625)

Organism: Mus musculus
Category: Metabolite Pathway / Metabolic

## Description
Cardiolipin (CL) is an important component of the inner mitochondrial membrane where it constitutes about 20% of the total lipid composition. It is essential for the optimal function of numerous enzymes that are involved in mitochondrial energy metabolism (Wikipedia). Cardiolipin biosynthesis occurs mainly in the mitochondria, but there also exists an alternative synthesis route for CDP-diacylglycerol that takes place in the endoplasmic reticulum. This second route may supplement this pathway. All membrane-localized enzymes are coloured dark green in the image. First, dihydroxyacetone phosphate (or glycerone phosphate) from glycolysis is used by the cytosolic enzyme glycerol-3-phosphate dehydrogenase [NAD(+)] to synthesize sn-glycerol 3-phosphate. Second, the mitochondrial outer membrane enzyme glycerol-3-phosphate acyltransferase esterifies an acyl-group to the sn-1 position of sn-glycerol 3-phosphate to form 1-acyl-sn-glycerol 3-phosphate (lysophosphatidic acid or LPA). Third, the enzyme 1-acyl-sn-glycerol-3-phosphate acyltransferase converts LPA into phosphatidic acid (PA or 1,2-diacyl-sn-glycerol 3-phosphate) by esterifying an acyl-group to the sn-2 position of the glycerol backbone. PA is then transferred to the inner mitochondrial membrane to continue cardiolipin synthesis. Fourth, magnesium-dependent phosphatidate cytidylyltransferase catalyzes the conversion of PA into CDP-diacylglycerol. Fifth, CDP-diacylglycerol--glycerol-3-phosphate 3-phosphatidyltransferase synthesizes phosphatidylglycerophosphate (PGP). Sixth, phosphatidylglycerophosphatase and protein-tyrosine phosphatase dephosphorylates PGP to form phosphatidylglycerol (PG). Last, cardiolipin synthase catalyzes the synthesis of cardiolipin by transferring a phosphatidyl group from a second CDP-diacylglycerol to PG. It requires a divalent metal cation cofactor.

## References
PMID 3027100, PMID 3755721, PMID 3015943, PMID 1721057, PMID 16682971, PMID 16141072